NM10 (wtscott31/megasphaera-mjr8396c-gem): biotin-carboxyl carrier protein assembly
Organism: an organism or community that the file does not name
6 reactions and 2 genes.

- Acetyl-CoA + carboxybiotin -> Malonyl-CoA + BIOT in the cytosol. Acetyl-CoA carbon-dioxide ligase (EC 2.1.3.15), no gene assigned.
- ATP + BIOT -> PPi + Biotinyl-5-AMP in the cytosol. Biotin:CoA ligase (AMP-forming) (EC 6.3.4.15), encoded by APHY01000066_1_25.
- Biotinyl-5-AMP + Apo-[carboxylase] -> H+ + AMP + Holo-[carboxylase] in the cytosol. Biotinyl-5'-AMP:apo-[carboxylase] ligase (AMP-forming) (EC 6.3.4.15), encoded by APHY01000066_1_25.
- ATP + H2CO3 + Holo-[carboxylase] -> H+ + ADP + Phosphate + Carboxybiotin-carboxyl-carrier protein in the cytosol. biotin-carboxyl-carrier-protein:carbon-dioxide ligase (ADP-forming) (EC 6.3.4.14), encoded by APHY01000027_1_32.
- Acetyl-CoA + Carboxybiotin-carboxyl-carrier protein -> Malonyl-CoA + Holo-[carboxylase] in the cytosol. Acetyl-CoA:carbon-dioxide ligase (ADP-forming) (EC 2.1.3.15), no gene assigned.
- ATP + BIOT + Apo-[acetyl-CoA carboxylase] -> H+ + AMP + PPi + Holo-[acetyl-CoA carboxylase] in the cytosol. Biotin:apo-[acetyl-CoA:carbondioxide ligase (ADP-forming)] ligase (AMP-forming) (EC 6.3.4.15), encoded by APHY01000066_1_25.

Genes: APHY01000066_1_25, APHY01000027_1_32